Riboflavin metabolism in Erwinia amylovora (strain CFBP1430)
Subsystem of Path2Models BMID000000140828, a genome-scale metabolic model of Erwinia amylovora (strain CFBP1430). It holds 12 reactions and 16 genes.
The model assigns no subsystems; reactions are grouped by the KEGG pathway of their KEGG reaction, so a group may be only a fragment of its pathway. Arrows are two-way because the pipeline did not curate directions.

1. ATP:FMN adenylyltransferase (MNXR55426_i), EC 2.7.7.2
   H(+) + ATP + flavin mononucleotide <-> diphosphate(3-) + FAD  (intracellular)
   Genes: EAMY_2938 or MetaCyc_GCM3_3001_MONOMER

2. GTP 7,8-8,9-dihydrolase (diphosphate-forming) (MNXR2835_i), EC 3.5.4.25
   3 H2O + GTP <-> 2 H(+) + diphosphate(3-) + formate + 2,5-diamino-4-hydroxy-6-(5-phosphonatoribosylamino)pyrimidine(3-)  (intracellular)
   Genes: EAMY_1904 or MetaCyc_GCM3_1955_MONOMER

3. 2,5-Diamino-6-hydroxy-4-(5-phosphoribosylamino)-pyrimidine 2-aminohydrolase (MNXR1583_i), EC 3.5.4.26
   H(+) + H2O + 2,5-diamino-4-hydroxy-6-(5-phosphonatoribosylamino)pyrimidine(3-) <-> NH4(+) + 5-amino-6-(5-phospho-D-ribosylamino)uracil  (intracellular)
   Genes: EAMY_0959 or MetaCyc_GCM3_1001_MONOMER

4. 5-amino-6-(5-phosphoribitylamino)uracil:NADP+ 1'-oxidoreductase (MNXR745_i), EC 1.1.1.193
   H(+) + 5-amino-6-(5-phospho-D-ribosylamino)uracil + NADPH <-> 5-amino-6-(5-phospho-D-ribitylamino)uracil + NADP(+)  (intracellular)
   Genes: EAMY_0959 or MetaCyc_GCM3_1001_MONOMER

5. R07280 (MNXR4352_i), EC 3.1.3.-
   5-amino-6-(D-ribitylamino)uracil + phosphate <-> 5-amino-6-(5-phospho-D-ribitylamino)uracil + H2O  (intracellular)

6. FMNH2:NADP+ oxidoreductase (MNXR55424_i), EC 1.5.1.-, 1.5.1.29, 1.5.1.38, 1.5.1.39
   2 H(+) + flavin mononucleotide + NADPH <-> FMNH2 + NADP(+)  (intracellular)
   Genes: EAMY_1373 or EAMY_0221 or MetaCyc_GCM3_233_MONOMER or MetaCyc_GCM3_1424_MONOMER

7. FMNH2:NAD+ oxidoreductase (MNXR55427_i), EC 1.5.1.-, 1.5.1.29, 1.5.1.39, 1.5.1.41, 1.5.1.42
   2 H(+) + NADH(2-) + flavin mononucleotide <-> FMNH2 + NAD(+)  (intracellular)
   Genes: EAMY_0221 or EAMY_1373

8. D-ribulose 5-phosphate formate-lyase (L-3,4-dihydroxybutan-2-one 4-phosphate-forming) (MNXR55201_i), EC 4.1.99.12
   H(+) + 1-deoxy-L-glycero-tetrulose 4-phosphate + formate <-> D-ribulose 5-phosphate(2-)  (intracellular)
   Genes: EAMY_0429 or MetaCyc_GCM3_458_MONOMER

9. ATP:riboflavin 5'-phosphotransferase (MNXR55877_i), EC 2.7.1.26
   H(+) + flavin mononucleotide + ADP <-> riboflavin + ATP  (intracellular)
   Genes: EAMY_2938 or MetaCyc_GCM3_3001_MONOMER

10. 6,7-Dimethyl-8-(1-D-ribityl)lumazine:6,7-dimethyl-8-(1-D-ribityl)lumazine 2,3-butanediyltransferase (MNXR4584_i), EC 2.5.1.9
   H(+) + riboflavin + 5-amino-6-(D-ribitylamino)uracil <-> H(+) + 2 6,7-dimethyl-8-(1-D-ribityl)lumazine  (intracellular)
   Genes: EAMY_1685 or MetaCyc_GCM3_1002_MONOMER or MetaCyc_GCM3_1736_MONOMER

11. 5-amino-6-(D-ribitylamino)uracil butanedionetransferase (MNXR55878_i), EC 2.5.1.78, 2.5.1.9
   H(+) + 6,7-dimethyl-8-(1-D-ribityl)lumazine + 2 H2O + phosphate <-> H(+) + 1-deoxy-L-glycero-tetrulose 4-phosphate + 5-amino-6-(D-ribitylamino)uracil  (intracellular)
   Genes: EAMY_0960 or MetaCyc_GCM3_1002_MONOMER

12. CTP:riboflavin 5'-phosphotransferase (MNXR57281_i), EC 2.7.1.161
   H(+) + CDP + flavin mononucleotide <-> riboflavin + CTP(3-)  (intracellular)
   Genes: EAMY_2938